Glycine, serine and threonine metabolism - Xanthomonas campestris pv. raphani
KEGG pathway xcp00260
Organism: Xanthomonas campestris pv. raphani (Prokaryotes > Bacteria > other Gammaproteobacteria > Xanthomonas)
Derived from the reference map by orthology, which does not show that the pathway is active here.
Class: Metabolism > Amino acid metabolism

Serine is derived from 3-phospho-D-glycerate, an intermediate of glycolysis, and glycine is derived from serine. Threonine is an essential amino acid, which animals cannot synthesize. In bacteria and plants, threonine is derived from aspartate.

Threonine biosynthesis, aspartate => homoserine => threonine (module M00018, complete in this genome):
Step 1: L-Aspartate => 4-Phospho-L-aspartate. ATP + L-Aspartate <=> ADP + 4-Phospho-L-aspartate (R00480, EC 2.7.2.4). Catalysed by bifunctional aspartokinase / homoserine dehydrogenase 1: XCR_2051; bifunctional diaminopimelate decarboxylase / aspartate kinase: XCR_3106.
Step 2: 4-Phospho-L-aspartate => L-Aspartate 4-semialdehyde. L-Aspartate 4-semialdehyde + Orthophosphate + NADP+ <=> 4-Phospho-L-aspartate + NADPH + H+ (R02291, EC 1.2.1.11). Catalysed by aspartate-semialdehyde dehydrogenase: asd (XCR_2883).
Step 3: L-Aspartate 4-semialdehyde <=> L-Homoserine. L-Homoserine + NAD+ <=> L-Aspartate 4-semialdehyde + NADH + H+ (R01773, EC 1.1.1.3). Catalysed by homoserine dehydrogenase: XCR_3232; bifunctional aspartokinase / homoserine dehydrogenase 1: XCR_2051. Alternatively: L-Homoserine + NADP+ <=> L-Aspartate 4-semialdehyde + NADPH + H+ (R01775, EC 1.1.1.3). Catalysed by homoserine dehydrogenase: XCR_3232; bifunctional aspartokinase / homoserine dehydrogenase 1: XCR_2051.
Step 4: L-Homoserine => O-Phospho-L-homoserine. ATP + L-Homoserine <=> ADP + O-Phospho-L-homoserine (R01771, EC 2.7.1.39). Catalysed by homoserine kinase: XCR_2052.
Step 5: O-Phospho-L-homoserine => L-Threonine. O-Phospho-L-homoserine + H2O <=> L-Threonine + Orthophosphate (R01466, EC 4.2.3.1). Catalysed by threonine synthase: thrC (XCR_2054).

Betaine biosynthesis, choline => betaine (module M00555, complete in this genome):
Step 1: Choline => Betaine aldehyde. Choline + Acceptor <=> Betaine aldehyde + Reduced acceptor (R01025, EC 1.1.99.1). Catalysed by choline dehydrogenase: betA (XCR_3742).
Step 2: Betaine aldehyde => Betaine. Betaine aldehyde + NAD+ + H2O <=> Betaine + NADH + 2 H+ (R02565, EC 1.2.1.8). Catalysed by betaine-aldehyde dehydrogenase: betB (XCR_3741). Alternatively: Betaine aldehyde + NADP+ + H2O <=> Betaine + NADPH + 2 H+ (R02566, EC 1.2.1.8). Catalysed by betaine-aldehyde dehydrogenase: betB.

Glycine cleavage system (module M00621, complete in this genome):
Step 1: Glycine + Lipoylprotein <=> [Protein]-S8-aminomethyldihydrolipoyllysine + CO2 (R03425, EC 1.4.4.2). Catalysed by glycine cleavage system P protein (glycine dehydrogenase): gcvP (XCR_1334).
Step 2: [Protein]-S8-aminomethyldihydrolipoyllysine + Tetrahydrofolate <=> Dihydrolipoylprotein + 5,10-Methylenetetrahydrofolate + Ammonia (R04125, EC 2.1.2.10). Catalysed by glycine cleavage system T protein (aminomethyltransferase): gcvT (XCR_3256).
Step 3: Dihydrolipoylprotein => Lipoylprotein. Dihydrolipoylprotein + NAD+ <=> Lipoylprotein + NADH + H+ (R03815, EC 1.8.1.4). Catalysed by dihydrolipoyl dehydrogenase: lpdA (XCR_0696), lpdA (XCR_1749).
Step 4: From the substrate of step 2: Glycine + Tetrahydrofolate => Ammonia + 5,10-Methylenetetrahydrofolate. Glycine + Tetrahydrofolate + NAD+ <=> 5,10-Methylenetetrahydrofolate + Ammonia + CO2 + NADH + H+ (R01221, EC 1.4.1.27). Catalysed by glycine cleavage system P protein (glycine dehydrogenase): gcvP; dihydrolipoyl dehydrogenase: lpdA; glycine cleavage system T protein (aminomethyltransferase): gcvT; glycine cleavage system H protein: gcvH (XCR_3255).

Cysteine biosynthesis, homocysteine + serine => cysteine (module M00338, complete in this genome):
Step 1: L-Serine + L-Homocysteine => L-Cystathionine. L-Serine + L-Homocysteine <=> L-Cystathionine + H2O (R01290, EC 4.2.1.22). Catalysed by cystathionine beta-synthase: XCR_0750.
Step 2: L-Cystathionine <=> L-Cysteine. L-Cystathionine + H2O <=> L-Cysteine + Ammonia + 2-Oxobutanoate (R01001, EC 4.4.1.1). Catalysed by cystathionine gamma-lyase: XCR_0751.

Serine biosynthesis, glycerate-3P => serine (module M00020, partly present):
Step 1: 3-Phospho-D-glycerate <=> 3-Phosphonooxypyruvate. 3-Phospho-D-glycerate + NAD+ <=> 3-Phosphonooxypyruvate + NADH + H+ (R01513, EC 1.1.1.95). Catalysed by D-3-phosphoglycerate dehydrogenase / 2-oxoglutarate reductase: XCR_0024, XCR_2077.
Step 2: 3-Phosphonooxypyruvate <=> O-Phospho-L-serine. O-Phospho-L-serine + 2-Oxoglutarate <=> 3-Phosphonooxypyruvate + L-Glutamate (R04173, EC 2.6.1.52). Catalysed by phosphoserine aminotransferase: serC (XCR_1868).
Step 3: O-Phospho-L-serine => L-Serine. Reaction R00582. No gene is listed for this step.

Further reactions:
- Glycine <=> L-Serine. 5,10-Methylenetetrahydrofolate + Glycine + H2O <=> Tetrahydrofolate + L-Serine (R00945, EC 2.1.2.1). Catalysed by glycine hydroxymethyltransferase: glyA (XCR_0854).
- L-Serine => Pyruvate. L-Serine <=> Pyruvate + Ammonia (R00220, EC 4.3.1.17, 4.3.1.19). Catalysed by L-serine dehydratase: sdaA (XCR_3230); threonine dehydratase: XCR_3658, XCR_4135.
- L-Threonine <=> Glycine. L-Threonine <=> Glycine + Acetaldehyde (R00751, EC 4.1.2.48). Catalysed by threonine aldolase: XCR_4047.
- Glycine <=> L-2-Amino-3-oxobutanoic acid. Acetyl-CoA + Glycine <=> CoA + L-2-Amino-3-oxobutanoic acid (R00371, EC 2.3.1.29). Catalysed by glycine C-acetyltransferase: kbl (XCR_1132).
- Aminoacetone => Methylglyoxal. Aminoacetone + H2O + Oxygen <=> Methylglyoxal + Ammonia + Hydrogen peroxide (R02529, EC 1.4.3.4). Catalysed by monoamine oxidase: XCR_3620.
- Glycine <=> L-Allothreonine. L-Allothreonine <=> Glycine + Acetaldehyde (R06171, EC 4.1.2.48). Catalysed by threonine aldolase: XCR_4047.
- L-Threonine => 2-Oxobutanoate. L-Threonine <=> 2-Oxobutanoate + Ammonia (R00996, EC 4.3.1.19). Catalysed by threonine dehydratase: XCR_3658, XCR_4135.
- L-Threonine => L-2-Amino-3-oxobutanoic acid. L-Threonine + NAD+ <=> L-2-Amino-3-oxobutanoic acid + NADH + H+ (R01465, EC 1.1.1.103). Catalysed by threonine 3-dehydrogenase: tdh (XCR_1139).
- L-Serine <=> D-Serine (R00589, EC 5.1.1.10). Catalysed by amino-acid racemase: XCR_2027.
- L-Serine => L-Cysteine. L-Serine + Hydrogen sulfide <=> L-Cysteine + H2O (R00891, EC 4.2.1.22). Catalysed by cystathionine beta-synthase: XCR_0750.
- L-Serine => Phosphatidylserine. CDP-diacylglycerol + L-Serine <=> CMP + Phosphatidylserine (R01800, EC 2.7.8.8). Catalysed by CDP-diacylglycerol---serine O-phosphatidyltransferase: XCR_2430, XCR_0789.
- L-Serine => L-Tryptophan. L-Serine + Indoleglycerol phosphate <=> L-Tryptophan + D-Glyceraldehyde 3-phosphate + H2O (R02722, EC 4.2.1.20). Catalysed by tryptophan synthase alpha chain: trpA (XCR_2873); tryptophan synthase beta chain: trpB (XCR_2875).
- D-Glycerate <=> Hydroxypyruvate. D-Glycerate + NAD+ <=> Hydroxypyruvate + NADH + H+ (R01388, EC 1.1.1.81). Catalysed by glyoxylate/hydroxypyruvate/2-ketogluconate reductase: XCR_2884.
- D-Glycerate <=> Hydroxypyruvate. D-Glycerate + NADP+ <=> Hydroxypyruvate + NADPH + H+ (R01392, EC 1.1.1.79, 1.1.1.81). Catalysed by glyoxylate/hydroxypyruvate/2-ketogluconate reductase: XCR_2884.
- D-Glycerate => 2-Phospho-D-glycerate. D-Glycerate + ATP <=> 2-Phospho-D-glycerate + ADP (R08572, EC 2.7.1.165). Catalysed by glycerate 2-kinase: XCR_4576.
- 2-Phospho-D-glycerate <=> 3-Phospho-D-glycerate (R01518, EC 5.4.2.11). Catalysed by 2,3-bisphosphoglycerate-dependent phosphoglycerate mutase: XCR_0918, XCR_3071.

Modules complete in this genome:
- Cysteine biosynthesis, homocysteine + serine => cysteine (M00338)
- Threonine biosynthesis, aspartate => homoserine => threonine (M00018)
- Betaine biosynthesis, choline => betaine (M00555)
- Glycine cleavage system (M00621)
